# Fatty acid metabolism - Staphylococcus schleiferi 1360-13
KEGG pathway ssch01212
Organism: Staphylococcus schleiferi 1360-13 (Prokaryotes > Bacteria > Bacilli > Staphylococcus)
Projected from a reference pathway through KEGG orthologs, so not all of it need apply to this organism.
Class: Pathway map

Fatty acid biosynthesis, elongation (module M00083, complete in this genome):
1. Acetyl-[acyl-carrier protein] + Malonyl-[acyl-carrier protein] => Acetoacetyl-[acp]. Acetyl-[acyl-carrier protein] + Malonyl-[acyl-carrier protein] <=> Acetoacetyl-[acp] + CO2 + Acyl-carrier protein (R04355, EC 2.3.1.179). Catalysed by 3-oxoacyl-[acyl-carrier-protein] synthase II: LH95_08870.
2. Acetoacetyl-[acp] => (3R)-3-Hydroxybutanoyl-[acyl-carrier protein]. (3R)-3-Hydroxybutanoyl-[acyl-carrier protein] + NADP+ <=> Acetoacetyl-[acp] + NADPH + H+ (R04533, EC 1.1.1.100). Catalysed by 3-oxoacyl-[acyl-carrier protein] reductase: LH95_07315, LH95_07640.
3. (3R)-3-Hydroxybutanoyl-[acyl-carrier protein] => But-2-enoyl-[acyl-carrier protein]. (3R)-3-Hydroxybutanoyl-[acyl-carrier protein] <=> But-2-enoyl-[acyl-carrier protein] + H2O (R04428, EC 4.2.1.59). Catalysed by 3-hydroxyacyl-[acyl-carrier-protein] dehydratase: LH95_03625.
4. But-2-enoyl-[acyl-carrier protein] => Butyryl-[acp]. Butyryl-[acp] + NAD+ <=> But-2-enoyl-[acyl-carrier protein] + NADH + H+ (R04429, EC 1.3.1.9). Catalysed by enoyl-[acyl-carrier protein] reductase I: LH95_08740. Alternatively: Butyryl-[acp] + NADP+ <=> But-2-enoyl-[acyl-carrier protein] + NADPH + H+ (R04430, EC 1.3.1.10). Catalysed by enoyl-[acyl-carrier protein] reductase I: LH95_08740.
5. Butyryl-[acp] + Malonyl-[acyl-carrier protein] => 3-Oxohexanoyl-[acp]. Butyryl-[acp] + Malonyl-[acyl-carrier protein] <=> 3-Oxohexanoyl-[acp] + CO2 + Acyl-carrier protein (R04952, EC 2.3.1.179). Catalysed by 3-oxoacyl-[acyl-carrier-protein] synthase II: LH95_08870.
6. 3-Oxohexanoyl-[acp] => (3R)-3-Hydroxyhexanoyl-[acyl-carrier protein]. (3R)-3-Hydroxyhexanoyl-[acyl-carrier protein] + NADP+ <=> 3-Oxohexanoyl-[acp] + NADPH + H+ (R04953, EC 1.1.1.100). Catalysed by 3-oxoacyl-[acyl-carrier protein] reductase: LH95_07315, LH95_07640.
7. (3R)-3-Hydroxyhexanoyl-[acyl-carrier protein] => trans-Hex-2-enoyl-[acp]. (3R)-3-Hydroxyhexanoyl-[acyl-carrier protein] <=> trans-Hex-2-enoyl-[acp] + H2O (R04954, EC 4.2.1.59). Catalysed by 3-hydroxyacyl-[acyl-carrier-protein] dehydratase: LH95_03625.
8. trans-Hex-2-enoyl-[acp] => Hexanoyl-[acp]. Hexanoyl-[acp] + NAD+ <=> trans-Hex-2-enoyl-[acp] + NADH + H+ (R04955, EC 1.3.1.9). Catalysed by enoyl-[acyl-carrier protein] reductase I: LH95_08740. Alternatively: Hexanoyl-[acp] + NADP+ <=> trans-Hex-2-enoyl-[acp] + NADPH + H+ (R04956, EC 1.3.1.10). Catalysed by enoyl-[acyl-carrier protein] reductase I: LH95_08740.
9. Hexanoyl-[acp] + Malonyl-[acyl-carrier protein] => 3-Oxooctanoyl-[acp]. Hexanoyl-[acp] + Malonyl-[acyl-carrier protein] <=> 3-Oxooctanoyl-[acp] + CO2 + Acyl-carrier protein (R04957, EC 2.3.1.179). Catalysed by 3-oxoacyl-[acyl-carrier-protein] synthase II: LH95_08870.
10. 3-Oxooctanoyl-[acp] => (3R)-3-Hydroxyoctanoyl-[acyl-carrier protein]. (3R)-3-Hydroxyoctanoyl-[acyl-carrier protein] + NADP+ <=> 3-Oxooctanoyl-[acp] + NADPH + H+ (R04536, EC 1.1.1.100). Catalysed by 3-oxoacyl-[acyl-carrier protein] reductase: LH95_07315, LH95_07640.
11. (3R)-3-Hydroxyoctanoyl-[acyl-carrier protein] => trans-Oct-2-enoyl-[acp]. (3R)-3-Hydroxyoctanoyl-[acyl-carrier protein] <=> trans-Oct-2-enoyl-[acp] + H2O (R04537, EC 4.2.1.59). Catalysed by 3-hydroxyacyl-[acyl-carrier-protein] dehydratase: LH95_03625.
12. trans-Oct-2-enoyl-[acp] => Octanoyl-[acp]. Octanoyl-[acp] + NAD+ <=> trans-Oct-2-enoyl-[acp] + NADH + H+ (R04958, EC 1.3.1.9). Catalysed by enoyl-[acyl-carrier protein] reductase I: LH95_08740. Alternatively: Octanoyl-[acp] + NADP+ <=> trans-Oct-2-enoyl-[acp] + NADPH + H+ (R04959, EC 1.3.1.10). Catalysed by enoyl-[acyl-carrier protein] reductase I: LH95_08740.
13. Octanoyl-[acp] + Malonyl-[acyl-carrier protein] => 3-Oxodecanoyl-[acp]. Octanoyl-[acp] + Malonyl-[acyl-carrier protein] <=> 3-Oxodecanoyl-[acp] + CO2 + Acyl-carrier protein (R04960, EC 2.3.1.179). Catalysed by 3-oxoacyl-[acyl-carrier-protein] synthase II: LH95_08870.
14. 3-Oxodecanoyl-[acp] => (3R)-3-Hydroxydecanoyl-[acyl-carrier protein]. (3R)-3-Hydroxydecanoyl-[acyl-carrier protein] + NADP+ <=> 3-Oxodecanoyl-[acp] + NADPH (R04534, EC 1.1.1.100). Catalysed by 3-oxoacyl-[acyl-carrier protein] reductase: LH95_07315, LH95_07640.
15. (3R)-3-Hydroxydecanoyl-[acyl-carrier protein] => trans-Dec-2-enoyl-[acp]. (3R)-3-Hydroxydecanoyl-[acyl-carrier protein] <=> trans-Dec-2-enoyl-[acp] + H2O (R04535, EC 4.2.1.59). Catalysed by 3-hydroxyacyl-[acyl-carrier-protein] dehydratase: LH95_03625.
16. trans-Dec-2-enoyl-[acp] => Decanoyl-[acp]. Decanoyl-[acp] + NAD+ <=> trans-Dec-2-enoyl-[acp] + NADH + H+ (R04961, EC 1.3.1.9). Catalysed by enoyl-[acyl-carrier protein] reductase I: LH95_08740. Alternatively: Decanoyl-[acp] + NADP+ <=> trans-Dec-2-enoyl-[acp] + NADPH + H+ (R04962, EC 1.3.1.10). Catalysed by enoyl-[acyl-carrier protein] reductase I: LH95_08740.
17. Decanoyl-[acp] + Malonyl-[acyl-carrier protein] => 3-Oxododecanoyl-[acp]. Decanoyl-[acp] + Malonyl-[acyl-carrier protein] <=> 3-Oxododecanoyl-[acp] + CO2 + Acyl-carrier protein (R04963, EC 2.3.1.179). Catalysed by 3-oxoacyl-[acyl-carrier-protein] synthase II: LH95_08870.
18. 3-Oxododecanoyl-[acp] => (3R)-3-Hydroxydodecanoyl-[acyl-carrier protein]. (3R)-3-Hydroxydodecanoyl-[acyl-carrier protein] + NADP+ <=> 3-Oxododecanoyl-[acp] + NADPH + H+ (R04964, EC 1.1.1.100). Catalysed by 3-oxoacyl-[acyl-carrier protein] reductase: LH95_07315, LH95_07640.
19. (3R)-3-Hydroxydodecanoyl-[acyl-carrier protein] => trans-Dodec-2-enoyl-[acp]. (3R)-3-Hydroxydodecanoyl-[acyl-carrier protein] <=> trans-Dodec-2-enoyl-[acp] + H2O (R04965, EC 4.2.1.59). Catalysed by 3-hydroxyacyl-[acyl-carrier-protein] dehydratase: LH95_03625.
20. trans-Dodec-2-enoyl-[acp] => Dodecanoyl-[acyl-carrier protein]. Dodecanoyl-[acyl-carrier protein] + NAD+ <=> trans-Dodec-2-enoyl-[acp] + NADH + H+ (R04724, EC 1.3.1.9). Catalysed by enoyl-[acyl-carrier protein] reductase I: LH95_08740. Alternatively: Dodecanoyl-[acyl-carrier protein] + NADP+ <=> trans-Dodec-2-enoyl-[acp] + NADPH + H+ (R04725, EC 1.3.1.10). Catalysed by enoyl-[acyl-carrier protein] reductase I: LH95_08740.
21. Dodecanoyl-[acyl-carrier protein] + Malonyl-[acyl-carrier protein] => 3-Oxotetradecanoyl-[acp]. Dodecanoyl-[acyl-carrier protein] + Malonyl-[acyl-carrier protein] <=> 3-Oxotetradecanoyl-[acp] + CO2 + Acyl-carrier protein (R04726, EC 2.3.1.179). Catalysed by 3-oxoacyl-[acyl-carrier-protein] synthase II: LH95_08870.
22. 3-Oxotetradecanoyl-[acp] => (3R)-3-Hydroxytetradecanoyl-[acyl-carrier protein]. (3R)-3-Hydroxytetradecanoyl-[acyl-carrier protein] + NADP+ <=> 3-Oxotetradecanoyl-[acp] + NADPH + H+ (R04566, EC 1.1.1.100). Catalysed by 3-oxoacyl-[acyl-carrier protein] reductase: LH95_07315, LH95_07640.
23. (3R)-3-Hydroxytetradecanoyl-[acyl-carrier protein] => trans-Tetradec-2-enoyl-[acp]. (3R)-3-Hydroxytetradecanoyl-[acyl-carrier protein] <=> trans-Tetradec-2-enoyl-[acp] + H2O (R04568, EC 4.2.1.59). Catalysed by 3-hydroxyacyl-[acyl-carrier-protein] dehydratase: LH95_03625.
24. trans-Tetradec-2-enoyl-[acp] => Tetradecanoyl-[acp]. Tetradecanoyl-[acp] + NAD+ <=> trans-Tetradec-2-enoyl-[acp] + NADH + H+ (R04966, EC 1.3.1.9). Catalysed by enoyl-[acyl-carrier protein] reductase I: LH95_08740. Alternatively: Tetradecanoyl-[acp] + NADP+ <=> trans-Tetradec-2-enoyl-[acp] + NADPH + H+ (R04967, EC 1.3.1.10). Catalysed by enoyl-[acyl-carrier protein] reductase I: LH95_08740.
25. Tetradecanoyl-[acp] + Malonyl-[acyl-carrier protein] => 3-Oxohexadecanoyl-[acp]. Tetradecanoyl-[acp] + Malonyl-[acyl-carrier protein] <=> 3-Oxohexadecanoyl-[acp] + CO2 + Acyl-carrier protein (R04968, EC 2.3.1.179). Catalysed by 3-oxoacyl-[acyl-carrier-protein] synthase II: LH95_08870.
26. 3-Oxohexadecanoyl-[acp] => (3R)-3-Hydroxypalmitoyl-[acyl-carrier protein]. (3R)-3-Hydroxypalmitoyl-[acyl-carrier protein] + NADP+ <=> 3-Oxohexadecanoyl-[acp] + NADPH + H+ (R04543, EC 1.1.1.100). Catalysed by 3-oxoacyl-[acyl-carrier protein] reductase: LH95_07315, LH95_07640.
27. (3R)-3-Hydroxypalmitoyl-[acyl-carrier protein] => trans-Hexadec-2-enoyl-[acp]. (3R)-3-Hydroxypalmitoyl-[acyl-carrier protein] <=> trans-Hexadec-2-enoyl-[acp] + H2O (R04544, EC 4.2.1.59). Catalysed by 3-hydroxyacyl-[acyl-carrier-protein] dehydratase: LH95_03625.
28. trans-Hexadec-2-enoyl-[acp] => Hexadecanoyl-[acp]. Hexadecanoyl-[acp] + NAD+ <=> trans-Hexadec-2-enoyl-[acp] + NADH + H+ (R04969, EC 1.3.1.9). Catalysed by enoyl-[acyl-carrier protein] reductase I: LH95_08740. Alternatively: Hexadecanoyl-[acp] + NADP+ <=> trans-Hexadec-2-enoyl-[acp] + NADPH + H+ (R04970, EC 1.3.1.10). Catalysed by enoyl-[acyl-carrier protein] reductase I: LH95_08740.

Fatty acid biosynthesis, initiation (module M00082, complete in this genome):
1. Acetyl-CoA => Malonyl-CoA. ATP + Acetyl-CoA + HCO3- <=> ADP + Orthophosphate + Malonyl-CoA (R00742, EC 6.4.1.2). Catalysed by acetyl-CoA carboxylase, biotin carboxylase subunit: LH95_05735, LH95_06145; acetyl-CoA carboxylase carboxyl transferase subunit alpha: LH95_05335; acetyl-CoA carboxylase carboxyl transferase subunit beta: LH95_05330; acetyl-CoA carboxylase biotin carboxyl carrier protein: LH95_05730, LH95_06140.
2. Malonyl-CoA => Malonyl-[acyl-carrier protein]. Malonyl-CoA + Acyl-carrier protein <=> CoA + Malonyl-[acyl-carrier protein] (R01626, EC 2.3.1.39). Catalysed by [acyl-carrier-protein] S-malonyltransferase: LH95_07645.
3. From the substrate of step 1: Acetyl-CoA => Acetyl-[acyl-carrier protein]. Reaction R01624. No gene is listed for this step.
4. Acetyl-[acyl-carrier protein] + Malonyl-[acyl-carrier protein] => Acetoacetyl-[acp]. Reaction R04355 (LH95_08870), as in step 1 of module M00083.
* Alternative to steps 3-4: Acetyl-CoA + Malonyl-[acyl-carrier protein] => Acetoacetyl-[acp]. Acetyl-CoA + Malonyl-[acyl-carrier protein] <=> Acetoacetyl-[acp] + CoA + CO2 (R10707, EC 2.3.1.180). Catalysed by 3-oxoacyl-[acyl-carrier-protein] synthase III: LH95_08875.

Further reactions:
* (S)-3-Hydroxyhexadecanoyl-CoA <=> 3-Oxopalmitoyl-CoA. (S)-3-Hydroxyhexadecanoyl-CoA + NAD+ <=> 3-Oxopalmitoyl-CoA + NADH + H+ (R04737, EC 1.1.1.35). Catalysed by 3-hydroxyacyl-CoA dehydrogenase: LH95_01235.
* 3-Oxopalmitoyl-CoA <=> Tetradecanoyl-CoA + Acetyl-CoA. Tetradecanoyl-CoA + Acetyl-CoA <=> CoA + 3-Oxopalmitoyl-CoA (R03991, EC 2.3.1.16). Catalysed by acetyl-CoA acyltransferase: LH95_01230.
* (S)-3-Hydroxytetradecanoyl-CoA <=> 3-Oxotetradecanoyl-CoA. (S)-3-Hydroxytetradecanoyl-CoA + NAD+ <=> 3-Oxotetradecanoyl-CoA + NADH (R04739, EC 1.1.1.35). Catalysed by 3-hydroxyacyl-CoA dehydrogenase: LH95_01235.
* 3-Oxotetradecanoyl-CoA <=> Lauroyl-CoA + Acetyl-CoA. Lauroyl-CoA + Acetyl-CoA <=> CoA + 3-Oxotetradecanoyl-CoA (R03858, EC 2.3.1.16). Catalysed by acetyl-CoA acyltransferase: LH95_01230.
* (S)-3-Hydroxydodecanoyl-CoA <=> 3-Oxododecanoyl-CoA. (S)-3-Hydroxydodecanoyl-CoA + NAD+ <=> 3-Oxododecanoyl-CoA + NADH + H+ (R04741, EC 1.1.1.35). Catalysed by 3-hydroxyacyl-CoA dehydrogenase: LH95_01235.
* 3-Oxododecanoyl-CoA <=> Decanoyl-CoA + Acetyl-CoA. Decanoyl-CoA + Acetyl-CoA <=> CoA + 3-Oxododecanoyl-CoA (R04742, EC 2.3.1.16). Catalysed by acetyl-CoA acyltransferase: LH95_01230.
* (S)-Hydroxydecanoyl-CoA <=> 3-Oxodecanoyl-CoA. (S)-Hydroxydecanoyl-CoA + NAD+ <=> 3-Oxodecanoyl-CoA + NADH + H+ (R04743, EC 1.1.1.35). Catalysed by 3-hydroxyacyl-CoA dehydrogenase: LH95_01235.
* 3-Oxodecanoyl-CoA <=> Octanoyl-CoA + Acetyl-CoA. Octanoyl-CoA + Acetyl-CoA <=> CoA + 3-Oxodecanoyl-CoA (R03778, EC 2.3.1.16). Catalysed by acetyl-CoA acyltransferase: LH95_01230.
* (S)-3-Hydroxyoctanoyl-CoA <=> 3-Oxooctanoyl-CoA. (S)-3-Hydroxyoctanoyl-CoA + NAD+ <=> 3-Oxooctanoyl-CoA + NADH + H+ (R04745, EC 1.1.1.35). Catalysed by 3-hydroxyacyl-CoA dehydrogenase: LH95_01235.
* 3-Oxooctanoyl-CoA <=> Hexanoyl-CoA + Acetyl-CoA. Hexanoyl-CoA + Acetyl-CoA <=> CoA + 3-Oxooctanoyl-CoA (R04747, EC 2.3.1.16). Catalysed by acetyl-CoA acyltransferase: LH95_01230.
* (S)-Hydroxyhexanoyl-CoA <=> 3-Oxohexanoyl-CoA. (S)-Hydroxyhexanoyl-CoA + NAD+ <=> 3-Oxohexanoyl-CoA + NADH + H+ (R04748, EC 1.1.1.35). Catalysed by 3-hydroxyacyl-CoA dehydrogenase: LH95_01235.
* 3-Oxohexanoyl-CoA <=> Butanoyl-CoA + Acetyl-CoA. Acetyl-CoA + Butanoyl-CoA <=> CoA + 3-Oxohexanoyl-CoA (R01177, EC 2.3.1.16, 2.3.1.9). Catalysed by acetyl-CoA C-acetyltransferase: LH95_10370; acetyl-CoA acyltransferase: LH95_01230.
* (S)-3-Hydroxybutanoyl-CoA <=> Acetoacetyl-CoA. (S)-3-Hydroxybutanoyl-CoA + NAD+ <=> Acetoacetyl-CoA + NADH + H+ (R01975, EC 1.1.1.35). Catalysed by 3-hydroxyacyl-CoA dehydrogenase: LH95_01235.
* Acetoacetyl-CoA <=> Acetyl-CoA. 2 Acetyl-CoA <=> CoA + Acetoacetyl-CoA (R00238, EC 2.3.1.16, 2.3.1.9). Catalysed by acetyl-CoA C-acetyltransferase: LH95_10370; acetyl-CoA acyltransferase: LH95_01230.
* Hexadecanoic acid => Palmitoyl-CoA. ATP + Hexadecanoic acid + CoA <=> AMP + Palmitoyl-CoA + Diphosphate (R01280, EC 6.2.1.3). Catalysed by long-chain-fatty-acid---CoA ligase: LH95_01245, LH95_10375.
* Hexadecanoyl-[acp] => 3-Oxostearoyl-[acp]. Hexadecanoyl-[acp] + Malonyl-[acyl-carrier protein] <=> 3-Oxostearoyl-[acp] + Acyl-carrier protein + CO2 (R07762, EC 2.3.1.179). Catalysed by 3-oxoacyl-[acyl-carrier-protein] synthase II: LH95_08870.
* 3-Oxostearoyl-[acp] => (3R)-3-Hydroxyoctadecanoyl-[acyl-carrier protein]. 3-Oxostearoyl-[acp] + NADPH + H+ <=> (3R)-3-Hydroxyoctadecanoyl-[acyl-carrier protein] + NADP+ (R07763, EC 1.1.1.100). Catalysed by 3-oxoacyl-[acyl-carrier protein] reductase: LH95_07315, LH95_07640.
* (3R)-3-Hydroxyoctadecanoyl-[acyl-carrier protein] => (2E)-Octadecenoyl-[acp]. (3R)-3-Hydroxyoctadecanoyl-[acyl-carrier protein] <=> (2E)-Octadecenoyl-[acp] + H2O (R07764, EC 2.3.1.-, 4.2.1.-). Catalysed by 3-hydroxyacyl-[acyl-carrier-protein] dehydratase: LH95_03625.
* (2E)-Octadecenoyl-[acp] => Octadecanoyl-[acyl-carrier protein]. (2E)-Octadecenoyl-[acp] + NADH + H+ <=> Octadecanoyl-[acyl-carrier protein] + NAD+ (R07765, EC 1.3.1.9). Catalysed by enoyl-[acyl-carrier protein] reductase I: LH95_08740.

Modules complete in this genome:
* beta-Oxidation, acyl-CoA synthesis (M00086)
* Fatty acid biosynthesis, initiation (M00082)
* Fatty acid biosynthesis, elongation (M00083)
